Methane metabolism in Jonquetella anthropi E3_33 E1
Subsystem of 645512.3 (emmamglass/ProbioticsAndWomensHealth), a genome-scale metabolic model of Jonquetella anthropi E3_33 E1. It holds 12 reactions and 16 genes.
The model file names no subsystems; reactions are grouped by the subsystem or pathway that their identifiers have in BiGG, VMH, KEGG or MetaCyc, so a group may be only a fragment of its pathway.
Identifiers like csq:CSCA_3256 are KEGG genes, often of other species, which seem to stand in for this genome's matching genes.

1. Methanol:Coenzyme M Methyltransferase (rxn15963_c), EC 2.1.1.-, 2.1.1.90
   Methanol + CoM -> Methyl CoM + H2O  (cytosol)
   Genes: csq:CSCA_3256 or tpk:JO40_04190

2. dimethylamine:5-hydroxybenzimidazolylcobamide Co-methyltransferase (rxn16845_c), EC 2.1.1.249
   (CH3)2NH + CoM <-> Methanamine + Methyl CoM  (cytosol)
   Genes: csci:HDCHBGLK_00478

3. Methylamine:L-glutamate N-methyltransferase (rxn01160_c), EC 2.1.1.21
   L-Glutamate + Methanamine <-> N-Methyl-L-glutamate + NH3  (cytosol)
   Genes: cad:Curi_c05380

4. 5,10-methylenetetrahydromethanopterin:glycine hydroxymethyltransferase (rxn15964_c), EC 2.1.2.-, 2.1.2.1
   H4MPT + L-Serine <-> 5,10-Methylenetetrahydromethanopterin + H2O + Glycine  (cytosol)
   Genes: fnc:HMPREF0946_01282 or sbr:SY1_01910 or emt:CPZ25_004365

5. Formate dehydrogenase (NADP+) (rxn33750_c), EC 1.17.1.10, 1.2.1.43
   NADP + Formate -> NADPH + CO2  (cytosol)
   Genes: dax:FDQ92_14660 or pca:Pcar_2503

6. (2S)-Lactyl-2-Diphospho-5'-Guanosine:7,8-Didemethyl-8-Hydroxy-5-Deazariboflavin Lactylphosphotransferase (rxn16235_c), EC 2.7.8.28
   7,8-didemethyl-8-hydroxy-5-deazariboflavin + lactyl-(2)-diphospho-(5')-guanosine -> 10-[(2S,3S,4R)-5-{[(1S)-1-carboxylatoethyl phosphonato]oxy}-2,3,4-trihydroxypentyl]-8-hydroxy- 2,4-dioxo-2H,3H,4H,10H-pyrimido[4,5-b]quinolin-3-ide + H+ + GMP  (cytosol)
   Genes: oek:FFI11_000580

7. Hydrogen:Coenzyme F420 Oxidoreductase (rxn06299_c), EC 1.12.98.1
   Coenzyme F420 + H+ + H2 <-> Reduced coenzyme F420  (cytosol)
   Genes: mbg:BN140_1380

8. D-Arabino-Hex-3-Ulose-6-Phosphate Isomerase (rxn03644_c), EC 5.3.1.27
   D-arabino-6-Phospho-hex-3-ulose <-> D-fructose-6-phosphate  (cytosol)
   Genes: fro:AALO17_19720

9. Fructose-1,6-Bisphosphatase, Putative / D-Fructose-1,6-Bisphosphate 1-Phosphohydrolase, Putative / Fbpase, Putative (rxn31218_c), EC 3.1.3.11
   D-fructose-1,6-bisphosphate + H2O <-> Phosphate + D-fructose-6-phosphate  (cytosol)
   Genes: aco:Amico_1047

10. Phosphofructokinase (rxn34257_c), EC 2.7.1.11
   ATP + D-fructose-6-phosphate <-> ADP + H+ + D-fructose-1,6-bisphosphate  (cytosol)
   Genes: amo:Anamo_0574

11. Fructose-Bisphosphate Aldolase, Putative (rxn31335_c), EC 4.1.2.13
   Glycerone-phosphate + Glyceraldehyde3-phosphate <-> D-fructose-1,6-bisphosphate  (cytosol)
   Genes: carc:NY10_2249

12. carbon-monoxide,water:ferredoxin oxidoreductase (rxn33380_c), EC 1.2.7.4
   CO2 + 3 H+ + Reducedferredoxin <-> CO + H2O + Oxidizedferredoxin  (cytosol)
   Genes: twi:Thewi_0374